One subsystem of AGORA2 Haemophilus influenzae Rd KW20, a genome-scale metabolic model of Haemophilus influenzae Rd KW20, version 2.01: 9 reactions and 11 genes.
Reactions are grouped by the subsystem they have in other AGORA2 strains.

1. Acetyl Coenzyme A C-Acetyltransferase, EC 2.3.1.9
   2 Acetyl-CoA <-> Acetoacetyl-CoA + CoA  (cytoplasm)
   Genes: HI0771
   Rhea 21039; KEGG R00238; MetaNetX MNXR95194

2. anthranilate synthase, EC 4.1.3.27
   chorismate + L-glutamine -> anthranilate + L-glutamate + H+ + Pyruvate  (cytoplasm)
   Genes: 71421.8.1444_1.peg or 71421.8.1445_2.peg
   MetaNetX MNXR32743

3. anthranilate phosphoribosyltransferase, EC 2.4.2.18
   anthranilate + 5-Phospho-alpha-D-ribose 1-diphosphate -> Diphosphate + N-(5-Phospho-D-ribosyl)anthranilate  (cytoplasm)
   Genes: 71421.8.1447_5.peg
   MetaNetX MNXR68365

4. phosphoribosylanthranilate isomerase, EC 5.3.1.24
   N-(5-Phospho-D-ribosyl)anthranilate <-> 1-(2-Carboxyphenylamino)-1-deoxy-D-ribulose 5-phosphate  (cytoplasm)
   Genes: 71421.8.1448_9_6.peg
   MetaNetX MNXR4422

5. indole-3-glycerol-phosphate synthase, EC 4.1.1.48
   1-(2-Carboxyphenylamino)-1-deoxy-D-ribulose 5-phosphate + H+ -> C-(3-Indolyl)-glycerol 3-phosphate + CO2 + H2O  (cytoplasm)
   Genes: 71421.8.1448_9_6.peg
   MetaNetX MNXR3091

6. tryptophan synthase (indoleglycerol phosphate), EC 4.2.1.20
   C-(3-Indolyl)-glycerol 3-phosphate + L-serine -> Glyceraldehyde 3-phosphate + H2O + L-tryptophan  (cytoplasm)
   Genes: 71421.8.1488_11.peg or 71421.8.1489_10.peg
   MetaNetX MNXR7565

7. (1S,2R)-1-C-(indol-3-yl)glycerol 3-phosphate, EC 4.2.1.20
   C-(3-Indolyl)-glycerol 3-phosphate <-> Glyceraldehyde 3-phosphate + Indole  (cytoplasm)
   Genes: HI1431 and HI1432
   MetaNetX MNXR9546

8. tryptophan synthase (indole), EC 4.2.1.122, 4.2.1.20
   Indole + L-serine -> H2O + L-tryptophan  (cytoplasm)
   Genes: HI1431 and HI1432

9. anthranilate synthase 2, EC 4.1.3.27
   chorismate + Ammonium -> anthranilate + H2O + H+ + Pyruvate  (cytoplasm)
   Genes: HI1387 and HI1388
   MetaNetX MNXR81688

Genes: HI0771, 71421.8.1447_5.peg, 71421.8.1444_1.peg, 71421.8.1445_2.peg, HI1387, HI1388, 71421.8.1448_9_6.peg, 71421.8.1488_11.peg, 71421.8.1489_10.peg, HI1431, HI1432

Subsystem: Tryptophan metabolism